A KEGG organism pathway
Organism: Escherichia coli W (Prokaryotes > Bacteria > Enterobacteria > Escherichia) (part 4 of 10)
Genes are placed on KEGG's reference pathway by orthology. The organism may not use every step.

[Reaction sequence 31]
2) D-Glucosamine 6-phosphate <=> alpha-D-Glucosamine 1-phosphate. alpha-D-Glucosamine 1-phosphate <=> D-Glucosamine 6-phosphate (R02060, EC 5.4.2.10). Catalysed by phosphoglucosamine mutase: glmM (WFL_16865).
3) alpha-D-Glucosamine 1-phosphate <=> N-Acetyl-alpha-D-glucosamine 1-phosphate. Acetyl-CoA + alpha-D-Glucosamine 1-phosphate <=> CoA + N-Acetyl-alpha-D-glucosamine 1-phosphate (R05332, EC 2.3.1.157). Catalysed by bifunctional UDP-N-acetylglucosamine pyrophosphorylase / glucosamine-1-phosphate N-acetyltransferase: glmU (WFL_19715).
4) N-Acetyl-alpha-D-glucosamine 1-phosphate <=> UDP-N-acetyl-alpha-D-glucosamine. UTP + N-Acetyl-alpha-D-glucosamine 1-phosphate <=> Diphosphate + UDP-N-acetyl-alpha-D-glucosamine (R00416, EC 2.7.7.23). Catalysed by bifunctional UDP-N-acetylglucosamine pyrophosphorylase / glucosamine-1-phosphate N-acetyltransferase: glmU.
5) UDP-N-acetyl-alpha-D-glucosamine <=> UDP-N-acetyl-3-(1-carboxyvinyl)-D-glucosamine. Phosphoenolpyruvate + UDP-N-acetyl-alpha-D-glucosamine <=> UDP-N-acetyl-3-(1-carboxyvinyl)-D-glucosamine + Orthophosphate (R00660, EC 2.5.1.7). Catalysed by UDP-N-acetylglucosamine 1-carboxyvinyltransferase: murA (WFL_16930).
6) UDP-N-acetyl-3-(1-carboxyvinyl)-D-glucosamine <=> UDP-N-acetylmuramate. UDP-N-acetylmuramate + NAD+ <=> UDP-N-acetyl-3-(1-carboxyvinyl)-D-glucosamine + NADH + H+ (R03191, EC 1.3.1.98). Catalysed by UDP-N-acetylmuramate dehydrogenase: murB (WFL_21095). Alternatively: UDP-N-acetylmuramate + NADP+ <=> UDP-N-acetyl-3-(1-carboxyvinyl)-D-glucosamine + NADPH + H+ (R03192, EC 1.3.1.98). Catalysed by UDP-N-acetylmuramate dehydrogenase: murB.

[Reaction sequence 32]
1) Chorismate <=> Anthranilate. Chorismate + Ammonia <=> Anthranilate + Pyruvate + H2O (R00985, EC 4.1.3.27). Catalysed by anthranilate synthase component I: trpE (WFL_06610); anthranilate synthase/phosphoribosyltransferase: trpD (WFL_06605). Alternatively: Chorismate + L-Glutamine <=> Anthranilate + Pyruvate + L-Glutamate (R00986, EC 4.1.3.27). Catalysed by anthranilate synthase component I: trpE; anthranilate synthase/phosphoribosyltransferase: trpD.
2) Anthranilate <=> N-(5-Phospho-D-ribosyl)anthranilate. N-(5-Phospho-D-ribosyl)anthranilate + Diphosphate <=> Anthranilate + 5-Phospho-alpha-D-ribose 1-diphosphate (R01073, EC 2.4.2.18). Catalysed by anthranilate synthase/phosphoribosyltransferase: trpD.
3) N-(5-Phospho-D-ribosyl)anthranilate <=> 1-(2-Carboxyphenylamino)-1-deoxy-D-ribulose 5-phosphate (R03509, EC 5.3.1.24). Catalysed by indole-3-glycerol phosphate synthase / phosphoribosylanthranilate isomerase: trpC (WFL_06600).
4) 1-(2-Carboxyphenylamino)-1-deoxy-D-ribulose 5-phosphate <=> Indoleglycerol phosphate. 1-(2-Carboxyphenylamino)-1-deoxy-D-ribulose 5-phosphate <=> Indoleglycerol phosphate + CO2 + H2O (R03508, EC 4.1.1.48). Catalysed by indole-3-glycerol phosphate synthase / phosphoribosylanthranilate isomerase: trpC.
5) Indoleglycerol phosphate <=> L-Tryptophan. L-Serine + Indoleglycerol phosphate <=> L-Tryptophan + D-Glyceraldehyde 3-phosphate + H2O (R02722, EC 4.2.1.20). Catalysed by tryptophan synthase alpha chain: trpA (WFL_06590); tryptophan synthase beta chain: trpB (WFL_06595).

[Reaction sequence 33]
1) L-Glutamine <=> Carbamoyl phosphate. 2 ATP + L-Glutamine + HCO3- + H2O <=> 2 ADP + Orthophosphate + L-Glutamate + Carbamoyl phosphate (R00575, EC 6.3.5.5). Catalysed by carbamoyl-phosphate synthase large subunit: carB (WFL_00165); carbamoyl-phosphate synthase small subunit: carA (WFL_00160).
2) Carbamoyl phosphate <=> N-Carbamoyl-L-aspartate. Carbamoyl phosphate + L-Aspartate <=> Orthophosphate + N-Carbamoyl-L-aspartate (R01397, EC 2.1.3.2). Catalysed by aspartate carbamoyltransferase catalytic subunit: pyrB (WFL_22420); aspartate carbamoyltransferase regulatory subunit: pyrI (WFL_22415).
3) N-Carbamoyl-L-aspartate <=> (S)-Dihydroorotate. (S)-Dihydroorotate + H2O <=> N-Carbamoyl-L-aspartate (R01993, EC 3.5.2.3). Catalysed by dihydroorotase: pyrC (WFL_05705).
4) (S)-Dihydroorotate <=> Orotate. (S)-Dihydroorotate + Quinone <=> Orotate + Hydroquinone (R01868, EC 1.3.5.2). Catalysed by dihydroorotate dehydrogenase: pyrD (WFL_05140).
5) Orotate + 5-Phospho-alpha-D-ribose 1-diphosphate <=> Orotidine 5'-phosphate. Orotidine 5'-phosphate + Diphosphate <=> Orotate + 5-Phospho-alpha-D-ribose 1-diphosphate (R01870, EC 2.4.2.10). Catalysed by orotate phosphoribosyltransferase: pyrE (WFL_19150).
6) Orotidine 5'-phosphate <=> UMP. Orotidine 5'-phosphate <=> UMP + CO2 (R00965, EC 4.1.1.23). Catalysed by orotidine-5'-phosphate decarboxylase: pyrF (WFL_06700).

[Reaction sequence 34]
1) Acetyl-CoA + Oxaloacetate <=> Citrate. Reaction R00351 (gltA, prpC), as in step 1 of reaction sequence 4.
2) Citrate <=> cis-Aconitate. Reaction R01325 (ybhJ, acnA, acnB), as in step 2 of reaction sequence 4.
3) cis-Aconitate <=> Isocitrate. Reaction R01900 (ybhJ, acnA, acnB), as in step 2 of reaction sequence 4.
4) Isocitrate <=> Glyoxylate. Isocitrate <=> Succinate + Glyoxylate (R00479, EC 4.1.3.1). Catalysed by isocitrate/methylisocitrate lyase: aceA.
5) Acetyl-CoA + Glyoxylate <=> (S)-Malate. (S)-Malate + CoA <=> Acetyl-CoA + H2O + Glyoxylate (R00472, EC 2.3.3.9). Catalysed by malate synthase: glcB (WFL_15835), aceB (WFL_21260).
6) (S)-Malate <=> Oxaloacetate. Reaction R00342 (mdh), as in step 10 of reaction sequence 4.

[Reaction sequence 35]
1) UDP-glucose <=> UDP-glucuronate. UDP-glucose + H2O + 2 NAD+ <=> UDP-glucuronate + 2 NADH + 2 H+ (R00286, EC 1.1.1.22). Catalysed by UDPglucose 6-dehydrogenase: ugd (WFL_10715).
2) UDP-glucuronate <=> UDP-L-Ara4O. UDP-glucuronate + NAD+ <=> UDP-L-Ara4O + CO2 + NADH + H+ (R07658, EC 1.1.1.305). Catalysed by UDP-4-amino-4-deoxy-L-arabinose formyltransferase / UDP-glucuronic acid dehydrogenase (UDP-4-keto-hexauronic acid decarboxylating): arnA (WFL_11970).
3) UDP-L-Ara4O <=> UDP-L-Ara4N. UDP-L-Ara4O + L-Glutamate <=> UDP-L-Ara4N + 2-Oxoglutarate (R07659, EC 2.6.1.87). Catalysed by UDP-4-amino-4-deoxy-L-arabinose-oxoglutarate aminotransferase: arnB (WFL_11960).
4) UDP-L-Ara4N <=> UDP-L-Ara4FN. 10-Formyltetrahydrofolate + UDP-L-Ara4N <=> Tetrahydrofolate + UDP-L-Ara4FN (R07660, EC 2.1.2.13). Catalysed by UDP-4-amino-4-deoxy-L-arabinose formyltransferase / UDP-glucuronic acid dehydrogenase (UDP-4-keto-hexauronic acid decarboxylating): arnA.
5) UDP-L-Ara4FN <=> Undecaprenyl phosphate alpha-L-Ara4FN. UDP-L-Ara4FN + di-trans,poly-cis-Undecaprenyl phosphate <=> Undecaprenyl phosphate alpha-L-Ara4FN + UDP (R07661, EC 2.4.2.53). Catalysed by undecaprenyl-phosphate 4-deoxy-4-formamido-L-arabinose transferase: arnC (WFL_11965).
6) Undecaprenyl phosphate alpha-L-Ara4FN <=> Undecaprenyl phosphate alpha-L-Ara4N. Undecaprenyl phosphate alpha-L-Ara4FN + H2O <=> Undecaprenyl phosphate alpha-L-Ara4N + Formate (R07662, EC 3.5.1.-). Catalysed by undecaprenyl phosphate-alpha-L-ara4FN deformylase: arnD (WFL_11975).

[Reaction sequence 36]
1) UDP <=> dUDP. Reaction R02018 (nrdA, nrdE, nrdB, nrdF), as in step 7 of reaction sequence 21.
2) dUDP <=> dUTP. Reaction R02331 (ndk), as in step 8 of reaction sequence 21.
3) dUTP <=> dUMP. dUTP + H2O <=> dUMP + Diphosphate (R02100, EC 3.6.1.23). Catalysed by dUTP diphosphatase: dut (WFL_19140).
4) dUMP <=> dTMP. dUMP + 5,10-Methylenetetrahydrofolate <=> Dihydrofolate + dTMP (R02101, EC 2.1.1.45). Catalysed by thymidylate synthase: thyA (WFL_14990).
5) dTMP <=> dTDP. ATP + dTMP <=> ADP + dTDP (R02094, EC 2.7.4.9). Catalysed by dTMP kinase: tmk (WFL_05890).
6) dTDP <=> dTTP. ATP + dTDP <=> ADP + dTTP (R02093, EC 2.7.4.6). Catalysed by nucleoside-diphosphate kinase: ndk.

[Reaction sequence 37 (genes listed for only part of it)]
1) AMP <=> IMP. Reaction R00181. No gene is listed for this step.
2) IMP <=> Inosine. IMP + H2O <=> Inosine + Orthophosphate (R01126, EC 3.1.3.5, 3.1.3.-). Catalysed by 5'-nucleotidase: WFL_22560; 5'-nucleotidase: nagD (WFL_03575); 5'/3'-nucleotidase: surE (WFL_14405); 5'-nucleotidase / UDP-sugar diphosphatase: ushA (WFL_02740); GMP/IMP 5'-nucleotidase: yrfG (WFL_17850).
3) From the substrate of step 1: AMP <=> Adenosine. AMP + H2O <=> Adenosine + Orthophosphate (R00183, EC 3.1.3.5). Catalysed by 5'-nucleotidase: WFL_22560; 5'-nucleotidase: nagD; 5'/3'-nucleotidase: surE; 5'-nucleotidase / UDP-sugar diphosphatase: ushA.
4) Adenosine <=> Inosine. Adenosine + H2O <=> Inosine + Ammonia (R01560, EC 3.5.4.4). Catalysed by adenosine deaminase: add (WFL_08760); purine-nucleoside/S-methyl-5'-thioadenosine phosphorylase / adenosine deaminase: WFL_13795.
5) Inosine <=> Hypoxanthine. Inosine + Orthophosphate <=> Hypoxanthine + alpha-D-Ribose 1-phosphate (R01863, EC 2.4.2.1). Catalysed by purine-nucleoside phosphorylase: deoD (WFL_23115); purine-nucleoside/S-methyl-5'-thioadenosine phosphorylase / adenosine deaminase: WFL_13795; purine/pyrimidine-nucleoside phosphorylase: WFL_02275.
6) Hypoxanthine <=> Xanthine. Hypoxanthine + NAD+ + H2O <=> Xanthine + NADH + H+ (R01768, EC 1.17.1.4). Catalysed by xanthine dehydrogenase molybdenum-binding subunit: xdhA (WFL_15230); xanthine dehydrogenase YagR molybdenum-binding subunit: yagR (WFL_01755); xanthine dehydrogenase YagS FAD-binding subunit: yagS (WFL_01760); xanthine dehydrogenase FAD-binding subunit: xdhB (WFL_15235); xanthine dehydrogenase iron-sulfur-binding subunit: xdhC (WFL_15240); xanthine dehydrogenase YagT iron-sulfur-binding subunit: yagT (WFL_01765).
7) Xanthine <=> Urate. Xanthine + NAD+ + H2O <=> Urate + NADH + H+ (R02103, EC 1.17.1.4). Catalysed by xanthine dehydrogenase molybdenum-binding subunit: xdhA; xanthine dehydrogenase YagR molybdenum-binding subunit: yagR; xanthine dehydrogenase YagS FAD-binding subunit: yagS; xanthine dehydrogenase FAD-binding subunit: xdhB; xanthine dehydrogenase iron-sulfur-binding subunit: xdhC; xanthine dehydrogenase YagT iron-sulfur-binding subunit: yagT.

[Reaction sequence 38]
1) L-Glutamate <=> N-Acetyl-L-glutamate. Acetyl-CoA + L-Glutamate <=> CoA + N-Acetyl-L-glutamate (R00259, EC 2.3.1.1). Catalysed by amino-acid N-acetyltransferase: argA (WFL_14945).
2) N-Acetyl-L-glutamate <=> N-Acetyl-L-glutamate 5-phosphate. ATP + N-Acetyl-L-glutamate <=> ADP + N-Acetyl-L-glutamate 5-phosphate (R02649, EC 2.7.2.8). Catalysed by acetylglutamate kinase: argB (WFL_21050).
3) N-Acetyl-L-glutamate 5-phosphate <=> N-Acetyl-L-glutamate 5-semialdehyde. N-Acetyl-L-glutamate 5-semialdehyde + Orthophosphate + NADP+ <=> N-Acetyl-L-glutamate 5-phosphate + NADPH + H+ (R03443, EC 1.2.1.38). Catalysed by N-acetyl-gamma-glutamyl-phosphate reductase: argC (WFL_21045).
4) N-Acetyl-L-glutamate 5-semialdehyde <=> N-Acetylornithine. N-Acetylornithine + 2-Oxoglutarate <=> N-Acetyl-L-glutamate 5-semialdehyde + L-Glutamate (R02283, EC 2.6.1.11). Catalysed by acetylornithine/N-succinyldiaminopimelate aminotransferase: argD.
5) N-Acetylornithine <=> L-Ornithine. N-Acetylornithine + H2O <=> Acetate + L-Ornithine (R00669, EC 3.5.1.16). Catalysed by acetylornithine deacetylase: argE (WFL_21040).

[Reaction sequence 39]
1) IMP <=> Xanthosine 5'-phosphate. IMP + NAD+ + H2O <=> Xanthosine 5'-phosphate + NADH + H+ (R01130, EC 1.1.1.205). Catalysed by IMP dehydrogenase: guaB (WFL_13385).
2) Xanthosine 5'-phosphate <=> GMP. ATP + Xanthosine 5'-phosphate + Ammonia <=> AMP + Diphosphate + GMP (R01230, EC 6.3.5.2). Catalysed by GMP synthase (glutamine-hydrolysing): guaA (WFL_13380). Alternatively: ATP + Xanthosine 5'-phosphate + L-Glutamine + H2O <=> AMP + Diphosphate + GMP + L-Glutamate (R01231, EC 6.3.5.2). Catalysed by GMP synthase (glutamine-hydrolysing): guaA.
3) GMP <=> GDP. ATP + GMP <=> ADP + GDP (R00332, EC 2.7.4.8). Catalysed by guanylate kinase: gmk (WFL_19180).
4) GDP <=> GTP. ATP + GDP <=> ADP + GTP (R00330, EC 2.7.4.6). Catalysed by nucleoside-diphosphate kinase: ndk.

[Reaction sequence 40]
1) UMP <=> UDP. ATP + UMP <=> ADP + UDP (R00158, EC 2.7.4.22). Catalysed by uridylate kinase: pyrH (WFL_00825).
2) UDP <=> UTP. ATP + UDP <=> ADP + UTP (R00156, EC 2.7.4.6). Catalysed by nucleoside-diphosphate kinase: ndk.
3) UTP <=> CTP. ATP + UTP + Ammonia <=> ADP + Orthophosphate + CTP (R00571, EC 6.3.4.2). Catalysed by CTP synthase: pyrG (WFL_14595). Alternatively: ATP + UTP + L-Glutamine + H2O <=> ADP + Orthophosphate + CTP + L-Glutamate (R00573, EC 6.3.4.2). Catalysed by CTP synthase: pyrG.
4) CTP <=> CDP. ATP + CDP <=> ADP + CTP (R00570, EC 2.7.4.6). Catalysed by nucleoside-diphosphate kinase: ndk.

[Reaction sequence 41]
1) Putrescine <=> gamma-L-Glutamylputrescine. ATP + L-Glutamate + Putrescine <=> ADP + Orthophosphate + gamma-L-Glutamylputrescine (R07414, EC 6.3.1.11). Catalysed by gamma-glutamylputrescine synthase: puuA (WFL_06790).
2) gamma-L-Glutamylputrescine <=> gamma-Glutamyl-gamma-aminobutyraldehyde. gamma-L-Glutamylputrescine + H2O + Oxygen <=> gamma-Glutamyl-gamma-aminobutyraldehyde + Ammonia + Hydrogen peroxide (R07415, EC 1.4.3.-). Catalysed by gamma-glutamylputrescine oxidase: puuD (WFL_06810).
3) gamma-Glutamyl-gamma-aminobutyraldehyde <=> 4-(L-gamma-Glutamylamino)butanoate. gamma-Glutamyl-gamma-aminobutyraldehyde + NAD+ + H2O <=> 4-(L-gamma-Glutamylamino)butanoate + NADH + H+ (R07417, EC 1.2.1.99). Catalysed by 4-(gamma-glutamylamino)butanal dehydrogenase: puuC (WFL_06805). Alternatively: gamma-Glutamyl-gamma-aminobutyraldehyde + NADP+ + H2O <=> 4-(L-gamma-Glutamylamino)butanoate + NADPH + H+ (R07418, EC 1.2.1.99). Catalysed by 4-(gamma-glutamylamino)butanal dehydrogenase: puuC.
4) 4-(L-gamma-Glutamylamino)butanoate <=> 4-Aminobutanoate. 4-(L-gamma-Glutamylamino)butanoate + H2O <=> 4-Aminobutanoate + L-Glutamate (R07419, EC 3.5.1.94). Catalysed by gamma-glutamyl-gamma-aminobutyrate hydrolase: puuB (WFL_06795).

[Reaction sequence 42]
1) D-Glucuronate <=> D-Fructuronate (R01482, EC 5.3.1.12). Catalysed by glucuronate isomerase: uxaC (WFL_16415).
2) D-Fructuronate <=> D-Mannonate. D-Mannonate + NAD+ <=> D-Fructuronate + NADH + H+ (R02454, EC 1.1.1.57). Catalysed by fructuronate reductase: ydfI (WFL_08220), uxuB (WFL_22795).
3) D-Mannonate <=> 2-Dehydro-3-deoxy-D-gluconate. D-Mannonate <=> 2-Dehydro-3-deoxy-D-gluconate + H2O (R05606, EC 4.2.1.8). Catalysed by mannonate dehydratase: uxuA (WFL_22790); mannonate dehydratase: rspA (WFL_08550).
4) 2-Dehydro-3-deoxy-D-gluconate <=> 2-Dehydro-3-deoxy-6-phospho-D-gluconate. ATP + 2-Dehydro-3-deoxy-D-gluconate <=> ADP + 2-Dehydro-3-deoxy-6-phospho-D-gluconate (R01541, EC 2.7.1.45). Catalysed by 2-dehydro-3-deoxygluconokinase: kdgK (WFL_18505).
5) 2-Dehydro-3-deoxy-6-phospho-D-gluconate <=> Pyruvate + D-Glyceraldehyde 3-phosphate. 2-Dehydro-3-deoxy-6-phospho-D-gluconate <=> D-Glyceraldehyde 3-phosphate + Pyruvate (R05605, EC 4.1.2.14). Catalysed by 2-dehydro-3-deoxyphosphogluconate aldolase / (4S)-4-hydroxy-2-oxoglutarate aldolase: eda (WFL_09930).

[Reaction sequence 43]
1) Sedoheptulose 7-phosphate <=> D-glycero-beta-D-manno-Heptose 7-phosphate (R05645, EC 5.3.1.28). Catalysed by D-sedoheptulose 7-phosphate isomerase: lpcA (WFL_01170).
2) D-glycero-beta-D-manno-Heptose 7-phosphate <=> D-glycero-beta-D-manno-Heptose 1,7-bisphosphate. ATP + D-glycero-beta-D-manno-Heptose 7-phosphate <=> ADP + D-glycero-beta-D-manno-Heptose 1,7-bisphosphate (R05646, EC 2.7.1.167). Catalysed by D-beta-D-heptose 7-phosphate kinase / D-beta-D-heptose 1-phosphate adenosyltransferase: rfaE (WFL_16215).
3) D-glycero-beta-D-manno-Heptose 1,7-bisphosphate <=> D-glycero-beta-D-manno-Heptose 1-phosphate. D-glycero-beta-D-manno-Heptose 1,7-bisphosphate + H2O <=> D-glycero-beta-D-manno-Heptose 1-phosphate + Orthophosphate (R05647, EC 3.1.3.82). Catalysed by D-glycero-D-manno-heptose 1,7-bisphosphate phosphatase: gmhB (WFL_00975).
4) D-glycero-beta-D-manno-Heptose 1-phosphate <=> ADP-D-glycero-beta-D-manno-heptose. ATP + D-glycero-beta-D-manno-Heptose 1-phosphate <=> Diphosphate + ADP-D-glycero-beta-D-manno-heptose (R05644, EC 2.7.7.70). Catalysed by D-beta-D-heptose 7-phosphate kinase / D-beta-D-heptose 1-phosphate adenosyltransferase: rfaE.
5) ADP-D-glycero-beta-D-manno-heptose <=> ADP-L-glycero-beta-D-manno-heptose (R05176, EC 5.1.3.20). Catalysed by ADP-L-glycero-D-manno-heptose 6-epimerase: rfaD (WFL_19045).

[Reaction sequence 44]
1) L-Aspartate <=> Iminoaspartate. L-Aspartate + Oxygen <=> Iminoaspartate + Hydrogen peroxide (R00481, EC 1.4.3.16). Catalysed by L-aspartate oxidase: nadB (WFL_13715).
2) Iminoaspartate <=> Quinolinate. Quinolinate + 2 H2O + Orthophosphate <=> Iminoaspartate + Glycerone phosphate (R04292, EC 2.5.1.72). Catalysed by quinolinate synthase: nadA (WFL_03900).
3) Quinolinate <=> Nicotinate D-ribonucleotide. Nicotinate D-ribonucleotide + Diphosphate + CO2 <=> Quinolinate + 5-Phospho-alpha-D-ribose 1-diphosphate (R03348, EC 2.4.2.19). Catalysed by nicotinate-nucleotide pyrophosphorylase (carboxylating): nadC (WFL_00520).
4) Nicotinate D-ribonucleotide <=> Deamino-NAD+. ATP + Nicotinate D-ribonucleotide <=> Diphosphate + Deamino-NAD+ (R03005, EC 2.7.7.1, 2.7.7.18). Catalysed by nicotinate-nucleotide adenylyltransferase: nadD (WFL_03445); HTH-type transcriptional regulator, transcriptional repressor of NAD biosynthesis genes: nadR (WFL_23145).
5) Deamino-NAD+ <=> NAD+. ATP + Deamino-NAD+ + Ammonia <=> AMP + Diphosphate + NAD+ (R00189, EC 6.3.1.5). Catalysed by NAD+ synthase: nadE (WFL_09360).

[Reaction sequence 45]
1) L-Valine <=> 3-Methyl-2-oxobutanoic acid. Reaction R01214 (ilvE), as in step 5 of reaction sequence 7.
2) 3-Methyl-2-oxobutanoic acid <=> 2-Dehydropantoate. 5,10-Methylenetetrahydrofolate + 3-Methyl-2-oxobutanoic acid + H2O <=> Tetrahydrofolate + 2-Dehydropantoate (R01226, EC 2.1.2.11). Catalysed by 3-methyl-2-oxobutanoate hydroxymethyltransferase: panB (WFL_00645).
3) 2-Dehydropantoate <=> (R)-Pantoate. (R)-Pantoate + NADP+ <=> 2-Dehydropantoate + NADPH + H+ (R02472, EC 1.1.1.169). Catalysed by 2-dehydropantoate 2-reductase: panE (WFL_02445).
4) New starting compound: L-Aspartate <=> beta-Alanine. L-Aspartate <=> beta-Alanine + CO2 (R00489, EC 4.1.1.11, 4.1.1.15). Catalysed by aspartate 1-decarboxylase: panD (WFL_00630); glutamate decarboxylase: gadB (WFL_07935), gadA (WFL_18460).
5) (R)-Pantoate + beta-Alanine <=> Pantothenate. ATP + (R)-Pantoate + beta-Alanine <=> AMP + Diphosphate + Pantothenate (R02473, EC 6.3.2.1). Catalysed by pantoate--beta-alanine ligase: panC (WFL_00640).

[Reaction sequence 46]
1) Pantothenate <=> D-4'-Phosphopantothenate. ATP + Pantothenate <=> ADP + D-4'-Phosphopantothenate (R03018, EC 2.7.1.33). Catalysed by type I pantothenate kinase: coaA (WFL_21105).
2) D-4'-Phosphopantothenate <=> (R)-4'-Phosphopantothenoyl-L-cysteine. CTP + D-4'-Phosphopantothenate + L-Cysteine <=> CMP + Diphosphate + (R)-4'-Phosphopantothenoyl-L-cysteine (R04231, EC 6.3.2.5). Catalysed by phosphopantothenoylcysteine decarboxylase / phosphopantothenate---cysteine ligase: dfp (WFL_19135).
3) (R)-4'-Phosphopantothenoyl-L-cysteine <=> Pantetheine 4'-phosphate. (R)-4'-Phosphopantothenoyl-L-cysteine <=> Pantetheine 4'-phosphate + CO2 (R03269, EC 4.1.1.36). Catalysed by phosphopantothenoylcysteine decarboxylase / phosphopantothenate---cysteine ligase: dfp.
4) Pantetheine 4'-phosphate <=> Dephospho-CoA. ATP + Pantetheine 4'-phosphate <=> Diphosphate + Dephospho-CoA (R03035, EC 2.7.7.3). Catalysed by pantetheine-phosphate adenylyltransferase: coaD (WFL_19110).
5) Dephospho-CoA <=> CoA. ATP + Dephospho-CoA <=> ADP + CoA (R00130, EC 2.7.1.24). Catalysed by dephospho-CoA kinase: coaE (WFL_00495).

[Reaction sequence 47]
1) Pimeloyl-[acyl-carrier protein] <=> 8-Amino-7-oxononanoate. Pimeloyl-[acyl-carrier protein] + L-Alanine <=> 8-Amino-7-oxononanoate + Acyl-carrier protein + CO2 (R10124, EC 2.3.1.47). Catalysed by 8-amino-7-oxononanoate synthase: bioF (WFL_04030), WFL_15885.
2) New starting compound: Pimeloyl-CoA <=> 8-Amino-7-oxononanoate. Pimeloyl-CoA + L-Alanine <=> 8-Amino-7-oxononanoate + CoA + CO2 (R03210, EC 2.3.1.47). Catalysed by 8-amino-7-oxononanoate synthase: bioF, WFL_15885.
3) 8-Amino-7-oxononanoate <=> 7,8-Diaminononanoate. S-Adenosyl-L-methionine + 8-Amino-7-oxononanoate <=> S-Adenosyl-4-methylthio-2-oxobutanoate + 7,8-Diaminononanoate (R03231, EC 2.6.1.62). Catalysed by adenosylmethionine---8-amino-7-oxononanoate aminotransferase: bioA (WFL_04020).
4) 7,8-Diaminononanoate <=> Dethiobiotin. ATP + 7,8-Diaminononanoate + CO2 <=> ADP + Orthophosphate + Dethiobiotin (R03182, EC 6.3.3.3). Catalysed by dethiobiotin synthetase: bioD (WFL_04040), ynfK (WFL_08610).
5) Dethiobiotin <=> Biotin. Dethiobiotin + Sulfur donor + 2 S-Adenosyl-L-methionine + 2 e- + 2 H+ <=> Biotin + 2 L-Methionine + 2 5'-Deoxyadenosine (R01078, EC 2.8.1.6). Catalysed by biotin synthase: bioB (WFL_04025).

[Reaction sequence 48]
1) 3,4-Dihydroxyphenylacetate <=> 2-Hydroxy-5-carboxymethylmuconate semialdehyde. 3,4-Dihydroxyphenylacetate + Oxygen <=> 2-Hydroxy-5-carboxymethylmuconate semialdehyde (R03303, EC 1.13.11.15). Catalysed by 3,4-dihydroxyphenylacetate 2,3-dioxygenase: hpaD (WFL_22950).
2) 2-Hydroxy-5-carboxymethylmuconate semialdehyde <=> 5-Carboxymethyl-2-hydroxymuconate. 2-Hydroxy-5-carboxymethylmuconate semialdehyde + NAD+ + H2O <=> 5-Carboxymethyl-2-hydroxymuconate + NADH + H+ (R04418, EC 1.2.1.60). Catalysed by 5-carboxymethyl-2-hydroxymuconic-semialdehyde dehydrogenase: hpaE (WFL_22955).
3) 5-Carboxymethyl-2-hydroxymuconate <=> 5-Carboxy-2-oxohept-3-enedioate (R04379, EC 5.3.3.10). Catalysed by 5-carboxymethyl-2-hydroxymuconate isomerase: hpaF (WFL_22945).
4) 5-Carboxy-2-oxohept-3-enedioate <=> 2-Hydroxyhepta-2,4-dienedioate. 5-Carboxy-2-oxohept-3-enedioate <=> 2-Hydroxyhepta-2,4-dienedioate + CO2 (R04380, EC 4.1.1.68). Catalysed by 5-oxopent-3-ene-1,2,5-tricarboxylate decarboxylase / 2-hydroxyhepta-2,4-diene-1,7-dioate isomerase: hpaG (WFL_22960).
5) 2-Hydroxyhepta-2,4-dienedioate <=> 2-Oxohept-3-enedioate. 2-Oxohept-3-enedioate <=> 2-Hydroxyhepta-2,4-dienedioate (R04134, EC 5.3.3.-). Catalysed by 5-oxopent-3-ene-1,2,5-tricarboxylate decarboxylase / 2-hydroxyhepta-2,4-diene-1,7-dioate isomerase: hpaG.

[Reaction sequence 49]
1) Ascorbate <=> L-Ascorbate 6-phosphate. Protein N(pi)-phospho-L-histidine + Ascorbate <=> Protein histidine + L-Ascorbate 6-phosphate (R07671, EC 2.7.1.194). Catalysed by ascorbate PTS system EIIA or EIIAB component: ulaC (WFL_22170); ascorbate PTS system EIIB component: ulaB1 (WFL_22160), ulaB2 (WFL_22165); ascorbate PTS system EIIC component: ulaA (WFL_22155).
2) L-Ascorbate 6-phosphate <=> 3-Dehydro-L-gulonate 6-phosphate. L-Ascorbate 6-phosphate + H2O <=> 3-Dehydro-L-gulonate 6-phosphate (R07677, EC 3.1.1.-). Catalysed by L-ascorbate 6-phosphate lactonase: ulaG (WFL_22150).
3) 3-Dehydro-L-gulonate 6-phosphate <=> L-Xylulose 5-phosphate. 3-Dehydro-L-gulonate 6-phosphate + H+ <=> L-Xylulose 5-phosphate + CO2 (R07125, EC 4.1.1.85). Catalysed by 3-dehydro-L-gulonate-6-phosphate decarboxylase: sgbH (WFL_18825), ulaD (WFL_22175).
4) L-Xylulose 5-phosphate <=> L-Ribulose 5-phosphate. L-Ribulose 5-phosphate <=> L-Xylulose 5-phosphate (R03244, EC 5.1.3.22). Catalysed by L-ribulose-5-phosphate 3-epimerase: sgbU (WFL_18830), ulaE (WFL_22180).
5) L-Ribulose 5-phosphate <=> D-Xylulose 5-phosphate (R05850, EC 5.1.3.4). Catalysed by L-ribulose-5-phosphate 4-epimerase: araD (WFL_00295), sgbE (WFL_18835), ulaF (WFL_22185).

[Reaction sequence 50]
1) D-Galactonate <=> 2-Dehydro-3-deoxy-D-galactonate. D-Galactonate <=> 2-Dehydro-3-deoxy-D-galactonate + H2O (R03033, EC 4.2.1.6). Catalysed by galactonate dehydratase: dgoD (WFL_19505).
2) 2-Dehydro-3-deoxy-D-galactonate <=> 2-Dehydro-3-deoxy-6-phospho-D-galactonate. ATP + 2-Dehydro-3-deoxy-D-galactonate <=> ADP + 2-Dehydro-3-deoxy-6-phospho-D-galactonate (R03387, EC 2.7.1.58). Catalysed by 2-dehydro-3-deoxygalactonokinase: dgoK (WFL_19515).
3) 2-Dehydro-3-deoxy-6-phospho-D-galactonate <=> D-Glyceraldehyde 3-phosphate. 2-Dehydro-3-deoxy-6-phospho-D-galactonate <=> Pyruvate + D-Glyceraldehyde 3-phosphate (R01064, EC 4.1.2.21). Catalysed by 2-dehydro-3-deoxyphosphogalactonate aldolase: dgoA (WFL_19510).
4) D-Glyceraldehyde 3-phosphate <=> 3-Phospho-D-glyceroyl phosphate. Reaction R01061 (gapC, gapA), as in step 6 of reaction sequence 11.
5) 3-Phospho-D-glyceroyl phosphate <=> 3-Phospho-D-glycerate. Reaction R01512 (pgk), as in step 7 of reaction sequence 11.

[Reaction sequence 51]
1) Nitrate <=> Nitrite. Nitrite + Acceptor + H2O <=> Nitrate + Reduced acceptor (R00798, EC 1.7.99.-). Catalysed by nitrate reductase / nitrite oxidoreductase, alpha subunit: narG (WFL_06435), narZ (WFL_07810); nitrate reductase / nitrite oxidoreductase, beta subunit: narH (WFL_06440), narY (WFL_07805); nitrate reductase gamma subunit: narI (WFL_06450), narV (WFL_07795); nitrate reductase (cytochrome): napA (WFL_11780); nitrate reductase (cytochrome), electron transfer subunit: napB (WFL_11765). Alternatively: Nitrate + Hydroquinone <=> Nitrite + Quinone + H2O (R09497, EC 1.7.5.1). Catalysed by nitrate reductase / nitrite oxidoreductase, alpha subunit: narG, narZ; nitrate reductase / nitrite oxidoreductase, beta subunit: narH, narY; nitrate reductase gamma subunit: narI, narV. Alternatively: 2 Ferrocytochrome + Nitrate <=> 2 Ferricytochrome + Nitrite + H2O (R03071, EC 1.9.6.1). Catalysed by nitrate reductase (cytochrome): napA.
2) Nitrite <=> Ammonia. Ammonia + 3 NAD+ + 2 H2O <=> Nitrite + 3 NADH + 3 H+ (R00787, EC 1.7.1.15). Catalysed by nitrite reductase (NADH) large subunit: nirB (WFL_17685); nitrite reductase (NADH) small subunit: nirD (WFL_17690). Alternatively: Ammonia + 2 H2O + 6 Ferricytochrome c <=> Nitrite + 6 Ferrocytochrome c + 6 H+ (R05712, EC 1.7.2.2). Catalysed by nitrite reductase (cytochrome c-552): nrfA (WFL_21570).

[Reaction sequence 52]
1) D-Galacturonate <=> D-Tagaturonate (R01983, EC 5.3.1.12). Catalysed by glucuronate isomerase: uxaC.
2) D-Tagaturonate <=> D-Altronate. D-Altronate + NAD+ <=> D-Tagaturonate + NADH + H+ (R02555, EC 1.1.1.58). Catalysed by tagaturonate reductase: uxaB (WFL_08080).
3) D-Altronate <=> 2-Dehydro-3-deoxy-D-gluconate. D-Altronate <=> 2-Dehydro-3-deoxy-D-gluconate + H2O (R01540, EC 4.2.1.7). Catalysed by altronate hydrolase: uxaA (WFL_16410).
4) 2-Dehydro-3-deoxy-D-gluconate <=> 2-Dehydro-3-deoxy-6-phospho-D-gluconate. Reaction R01541 (kdgK), as in step 4 of reaction sequence 42.
5) 2-Dehydro-3-deoxy-6-phospho-D-gluconate <=> Pyruvate + D-Glyceraldehyde 3-phosphate. Reaction R05605 (eda), as in step 5 of reaction sequence 42.

[Reaction sequence 53]
1) L-Arginine <=> N2-Succinyl-L-arginine. Succinyl-CoA + L-Arginine <=> CoA + N2-Succinyl-L-arginine (R00832, EC 2.3.1.109). Catalysed by arginine N-succinyltransferase: astA (WFL_09395).
2) N2-Succinyl-L-arginine <=> N2-Succinyl-L-ornithine. N2-Succinyl-L-arginine + 2 H2O <=> N2-Succinyl-L-ornithine + CO2 + 2 Ammonia (R04189, EC 3.5.3.23). Catalysed by succinylarginine dihydrolase: astB (WFL_09385).
3) N2-Succinyl-L-ornithine <=> N-Succinyl-L-glutamate 5-semialdehyde. N2-Succinyl-L-ornithine + 2-Oxoglutarate <=> N-Succinyl-L-glutamate 5-semialdehyde + L-Glutamate (R04217, EC 2.6.1.81). Catalysed by succinylornithine aminotransferase: astC (WFL_09400).
4) N-Succinyl-L-glutamate 5-semialdehyde <=> N-Succinyl-L-glutamate. N-Succinyl-L-glutamate 5-semialdehyde + NAD+ + H2O <=> N-Succinyl-L-glutamate + NADH + H+ (R05049, EC 1.2.1.71). Catalysed by succinylglutamic semialdehyde dehydrogenase: astD (WFL_09390).
5) N-Succinyl-L-glutamate <=> L-Glutamate. N-Succinyl-L-glutamate + H2O <=> L-Glutamate + Succinate (R00411, EC 3.5.1.96). Catalysed by succinylglutamate desuccinylase: astE (WFL_09380).

[Reaction sequence 54]
1) GTP <=> (8S)-3',8-Cyclo-7,8-dihydroguanosine 5'-triphosphate. GTP + S-Adenosyl-L-methionine + Reduced acceptor <=> (8S)-3',8-Cyclo-7,8-dihydroguanosine 5'-triphosphate + 5'-Deoxyadenosine + L-Methionine + Acceptor (R09394, EC 4.1.99.22). Catalysed by GTP 3',8-cyclase: moaA (WFL_04060).
2) (8S)-3',8-Cyclo-7,8-dihydroguanosine 5'-triphosphate <=> Precursor Z. (8S)-3',8-Cyclo-7,8-dihydroguanosine 5'-triphosphate + H2O <=> Precursor Z + Diphosphate (R11372, EC 4.6.1.17). Catalysed by cyclic pyranopterin monophosphate synthase: moaC (WFL_04070).
3) Precursor Z <=> Molybdopterin. Precursor Z + 2 Thiocarboxy-[sulfur-carrier protein] <=> Molybdopterin + 2 Sulfur-carrier protein (R09395, EC 2.8.1.12). Catalysed by molybdopterin synthase catalytic subunit: moaE (WFL_04080).
4) Molybdopterin <=> Adenylated molybdopterin. ATP + Molybdopterin <=> Diphosphate + Adenylated molybdopterin (R09726, EC 2.7.7.75). Catalysed by molybdopterin adenylyltransferase: moaB (WFL_04065); molybdopterin adenylyltransferase: mogA (WFL_00050).

The pathway described above: Metabolic pathways - Escherichia coli W
KEGG pathway ell01100
